De Novo Triacylglycerol Biosynthesis TG(10:0/i-12:0/17:0) (SMP0139660)

Organism: Mus musculus
Category: Metabolite Pathway / Metabolic

Summary:
A triglyceride (TG, triacylglycerol, TAG, or triacylglyceride) is an ester derived from glycerol and three fatty acids. Triglycerides are the main constituents of body fat in humans and other animals, as well as vegetable fat. They are also present in the blood to enable the bidirectional transference of adipose fat and blood glucose from the liver, and are a major component of human skin oils. (Wikipedia) De novo biosynthesis of triglycerides is also known as the phosphatidic acid pathway, and it is mainly associated with the liver and adipose tissue. All membrane-localized enzymes are coloured dark green in the image. First, dihydroxyacetone phosphate (or glycerone phosphate) from glycolysis is used by the cytosolic enzyme glycerol-3-phosphate dehydrogenase [NAD(+)] to synthesize sn-glycerol 3-phosphate. Second, the mitochondrial outer membrane enzyme glycerol-3-phosphate acyltransferase esterifies an acyl-group to the sn-1 position of sn-glycerol 3-phosphate to form 1-acyl-sn-glycerol 3-phosphate (lysophosphatidic acid or LPA). The next three steps are localized to the endoplasmic reticulum membrane. The enzyme 1-acyl-sn-glycerol-3-phosphate acyltransferase converts LPA into phosphatidic acid (1,2-diacyl-sn-glycerol 3-phosphate) by esterifying an acyl-group to the sn-2 position of the glycerol backbone. Next, magnesium-dependent phosphatidate phosphatase catalyzes the conversion of phosphatidic acid into diacylglycerol. Last, the enzyme diacylglycerol O-acyltransferase synthesizes triacylglycerol from diacylglycerol and a fatty acyl-CoA.

Proteins:
Glycerol-3-phosphate dehydrogenase [NAD(+)], cytoplasmic (Gpd1, P13707); Glycerol-3-phosphate dehydrogenase [NAD(+)], cytoplasmic (Gpd1, Q5DTS5); Glycerol-3-phosphate acyltransferase; 1-acyl-sn-glycerol-3-phosphate acyltransferase

Genes in the diagram:
Gpam, Agpat1, Lpin1, Dgat1

Metabolites:
Coenzyme A; Decanoyl-CoA; DG(10:0/i-12:0/0:0); Dihydroxyacetone phosphate; Glycerol 3-phosphate; Heptadecanoyl-CoA; Hydrogen Ion; Isododecanoyl-CoA; LysoPA(10:0/0:0); NAD; NADH; PA(10:0/i-12:0); Phosphate; TG(10:0/i-12:0/17:0); Water

Reactions among these elements:
1. Dihydroxyacetone phosphate + NADH => Glycerol 3-phosphate + NAD; catalysed by Glycerol-3-phosphate dehydrogenase [NAD(+)], cytoplasmic (Gpd1)
2. Decanoyl-CoA + Glycerol 3-phosphate => Coenzyme A + LysoPA(10:0/0:0); catalysed by Glycerol-3-phosphate acyltransferase (Gpam), glycerol-3-phosphate acyltransferase
3. LysoPA(10:0/0:0) + Isododecanoyl-CoA => Coenzyme A + PA(10:0/i-12:0); catalysed by 1-Acyl-sn-glycerol-3-phosphate acyltransferase (Agpat2)
4. PA(10:0/i-12:0) + Water => DG(10:0/i-12:0/0:0) + Phosphate; catalysed by Phosphatidate phosphatase (Lpin1)
5. DG(10:0/i-12:0/0:0) + Heptadecanoyl-CoA => TG(10:0/i-12:0/17:0) + Coenzyme A; catalysed by Diacylglycerol O-acyltransferase

References:
PMID 3027100, PMID 3755721, PMID 3015943, PMID 1721057, PMID 16682971, PMID 16141072, PMID 9299423, PMID 14656967, PMID 15367102, PMID 11792863, PMID 11138012, PMID 9789033